thiazole component of thiamine diphosphate biosynthesis II in an organism or community that the file does not name
Subsystem of Pelethenecus_faecipullorum_corn_gapFilled_adapted (ParkinsonLab/Chicken_microbiome), a genome-scale metabolic model of an organism or community that the file does not name. It holds 3 reactions and 2 genes.

reaction | equation | compartment | EC | gene rule | PMID
rxn03909_c0: 1-Deoxy-D-xylulose-5-phosphate pyruvate-lyase (carboxylating) | H+ + Pyruvate + Glyceraldehyde3-phosphate → CO2 + 1-deoxy-D-xylulose5-phosphate | cytosol | 2.2.1.7, 4.1.3.37 | k141_100_5766_7586 | -
rxn25837_c0: RXN-9787 | L-Cysteine + a [ThiI sulfur-carrier protein]-L-cysteine → L-Alanine + a ThiI persulfide | cytosol | 2.8.1.7 | k141_112_10869_12029 | -
rxn25838_c0: RXN-9788 | 2 Reducedferredoxin + a ThiI persulfide + Adenylated-ThiS-Proteins → AMP + 2 Oxidizedferredoxin + a [ThiI sulfur-carrier protein]-L-cysteine + C-terminal Gly-NH-CH(2)-C(O)SH residue | cytosol | 2.8.1.7 | k141_112_10869_12029 | -